KBase model GCF_000253175.1: Valine, leucine and isoleucine biosynthesis
Organism: Yersinia enterocolitica subsp. palearctica Y11
9 reactions and 7 genes.
The model file names no subsystems; reactions are grouped by the subsystem or pathway that their identifiers have in BiGG, VMH, KEGG or MetaCyc, so a group may be only a fragment of its pathway.

1. (S)-2-Aceto-2-hydroxybutanoate:NADP+ oxidoreductase (isomerizing), EC 1.1.1.86, 5.4.99.3
   2-Aceto-2-hydroxybutanoate <=> (R)-3-Hydroxy-3-methyl-2-oxopentanoate  (cytosol)
   Genes: ilvC [Y11_RS15825]
   KEGG R05069

2. (R)-2,3-Dihydroxy-3-methylpentanoate:NADP+ oxidoreductase (isomerizing), EC 1.1.1.86
   NADP + 2,3-Dihydroxy-3-methylvalerate <=> NADPH + H+ + (R)-3-Hydroxy-3-methyl-2-oxopentanoate  (cytosol)
   Genes: ilvC [Y11_RS15825]
   KEGG R05068

3. L-Valine:pyruvate aminotransferase, EC 2.6.1.66
   Pyruvate + L-Valine <=> L-Alanine + 3-Methyl-2-oxobutanoate  (cytosol)
   Genes: Y11_RS14275
   KEGG R01215

4. acetyl-CoA:3-methyl-2-oxobutanoate C-acetyltransferase (thioester-hydrolysing, carboxymethyl-forming), EC 2.3.3.13, 4.1.3.12
   H2O + Acetyl-CoA + 3-Methyl-2-oxobutanoate => CoA + H+ + 2-Isopropylmalate  (cytosol)
   Genes: leuA [Y11_RS18495]
   KEGG R01213

5. 2-Isopropylmalate hydro-lyase, EC 4.2.1.33
   2-Isopropylmalate <=> H2O + 2-Isopropylmaleate  (cytosol)
   Genes: leuD [Y11_RS18480] or leuC [Y11_RS18485] or (leuC [Y11_RS18485] and leuD [Y11_RS18480])
   KEGG R03968

6. 3-Isopropylmalate hydro-lyase, EC 4.2.1.33
   3-Isopropylmalate <=> H2O + 2-Isopropylmaleate  (cytosol)
   Genes: leuD [Y11_RS18480] or leuC [Y11_RS18485] or (leuC [Y11_RS18485] and leuD [Y11_RS18480])
   KEGG R04001

7. 3-Isopropylmalate:NAD+ oxidoreductase, EC 1.1.1.85
   NAD + 3-Isopropylmalate <=> NADH + H+ + 2-isopropyl-3-oxosuccinate  (cytosol)
   Genes: leuB [Y11_RS18490]
   KEGG R04426

8. (R)-2,3-Dihydroxy-3-methylpentanoate hydro-lyase, EC 4.2.1.9
   2,3-Dihydroxy-3-methylvalerate => H2O + 3MOP  (cytosol)
   Genes: ilvD [Y11_RS15800]
   KEGG R05070

9. (R)-2,3-Dihydroxy-3-methylbutanoate:NADP+ oxidoreductase (isomerizing), EC 1.1.1.86
   NADP + 2,3-Dihydroxy-isovalerate <=> NADPH + H+ + 2-Oxo-3-hydroxyisovalerate  (cytosol)
   Genes: ilvC [Y11_RS15825]
   KEGG R04440

Genes: leuA, ilvC, Y11_RS14275, leuD, leuC, leuB, ilvD